# Cardiolipin Biosynthesis CL(16:0/18:2(9Z,12Z)/14:0/22:5(7Z,10Z,13Z,16Z,19Z)) (SMP0280855)

Organism: Mus musculus
Category: Metabolite Pathway / Metabolic

## Summary
Cardiolipin (CL) is an important component of the inner mitochondrial membrane where it constitutes about 20% of the total lipid composition. It is essential for the optimal function of numerous enzymes that are involved in mitochondrial energy metabolism (Wikipedia). Cardiolipin biosynthesis occurs mainly in the mitochondria, but there also exists an alternative synthesis route for CDP-diacylglycerol that takes place in the endoplasmic reticulum. This second route may supplement this pathway. All membrane-localized enzymes are coloured dark green in the image. First, dihydroxyacetone phosphate (or glycerone phosphate) from glycolysis is used by the cytosolic enzyme glycerol-3-phosphate dehydrogenase [NAD(+)] to synthesize sn-glycerol 3-phosphate. Second, the mitochondrial outer membrane enzyme glycerol-3-phosphate acyltransferase esterifies an acyl-group to the sn-1 position of sn-glycerol 3-phosphate to form 1-acyl-sn-glycerol 3-phosphate (lysophosphatidic acid or LPA). Third, the enzyme 1-acyl-sn-glycerol-3-phosphate acyltransferase converts LPA into phosphatidic acid (PA or 1,2-diacyl-sn-glycerol 3-phosphate) by esterifying an acyl-group to the sn-2 position of the glycerol backbone. PA is then transferred to the inner mitochondrial membrane to continue cardiolipin synthesis. Fourth, magnesium-dependent phosphatidate cytidylyltransferase catalyzes the conversion of PA into CDP-diacylglycerol. Fifth, CDP-diacylglycerol--glycerol-3-phosphate 3-phosphatidyltransferase synthesizes phosphatidylglycerophosphate (PGP). Sixth, phosphatidylglycerophosphatase and protein-tyrosine phosphatase dephosphorylates PGP to form phosphatidylglycerol (PG). Last, cardiolipin synthase catalyzes the synthesis of cardiolipin by transferring a phosphatidyl group from a second CDP-diacylglycerol to PG. It requires a divalent metal cation cofactor.

## References
PMID 3027100, PMID 3755721, PMID 3015943, PMID 1721057, PMID 16682971, PMID 16141072